Ecoli_iJR904.glc.l3 (cnapy-org/metabolic-pathway-maps), a genome-scale metabolic model of an organism or community that the file does not name: subsystems with one or two reactions (part 9 of 12)

Oxidative Phosphorylationgene_association: (b0432 and b0431 and b0429 and b0430)name: cytochrome oxidase bo3#ABBREVIATION:CyoA#equation: (2.5) h[c] + (0.5) o2[c] + q8h2[c] -- (2.5) h[e] + h2o[c] + q8[c]genes: Noneproteins: Noneconfidence_level: 0abbreviation: R_CYTBO3synonyms: _0locus: b0432#ABBREVIATION:cyoA#ECNUMBERS:1.10.3.-#
- 2.5 H+ [cytosol] + 0.5 O2 [cytosol] + Ubiquinol-8 [cytosol] -> 2.5 H+ [extraorganism] + H2O [cytosol] + Ubiquinone-8 [cytosol]. cytochrome oxidase bo3 (ubiquinol-8: 2.5 protons), no gene assigned.

Transport, Extracellulargene_association: (b0855) and (b0857) and (b0854) and (b0856) or (b1443) and (b1442) and (b1440) and (b1441) or (b1123) and (b1125) and (b1124) and (b1126)name: putative ABC spermidine/putrescine transporter (atp_bind)#ABBREVIATION:YdcS#equation: atp[c] + h2o[c] + ptrc[e] -- adp[c] + h[c] + pi[c] + ptrc[c]genes: Noneproteins: Noneconfidence_level: 0abbreviation: R_PTRCabcsynonyms: _0locus: b1443#ABBREVIATION:ydcV#
- ATP [cytosol] + H2O [cytosol] + Putrescine [extraorganism] -> ADP [cytosol] + H+ [cytosol] + Phosphate [cytosol] + Putrescine [cytosol]. putrescine transport via ABC system (EC 3.6.3.31), no gene assigned.

Methionine Metabolismgene_association: (b0159)name: Methylthioadenosine nucleosidase#ABBREVIATION:Mtn#equation: [c] : ahcys + h2o -- ade + rhcysgenes: Noneproteins: Noneec_number: 3.2.2.9confidence_level: 4abbreviation: R_AHCYSNSsynonyms: _6locus: b0159#ABBREVIATION:pfs#ECNUMBERS:3.2.2.9,-!-,3.2.2.16#
- S-Adenosyl-L-homocysteine + H2O -> Adenine + S-Ribosyl-L-homocysteine in the cytosol. S-adenosylhomocysteine nucleosidase (EC 3.2.2.9), no gene assigned.

Cofactor and Prosthetic Group Biosynthesisgene_association: (b3843) or (b2311)name: Octaprenyl4-hydroxybenzoate decarboxylase II#ABBREVIATION:UbiX#equation: [c] : 3ophb + h -- 2oph + co2genes: Noneproteins: Noneconfidence_level: 0abbreviation: R_OPHBDCsynonyms: _0locus: b3843#ABBREVIATION:ubiD#ECNUMBERS:4.1.1.-#
- 3-Octaprenyl-4-hydroxybenzoate + H+ -> 2-Octaprenylphenol + CO2 in the cytosol. Octaprenyl-hydroxybenzoate decarboxylase (EC 4.1.1.98), no gene assigned.

Nucleotide Salvage Pathwaygene_association: (b0049)name: diadenosine tetraphosphatase#ABBREVIATION:ApaH#equation: [c] : ap4a + h2o -- (2) adp + (2) hgenes: Noneproteins: Noneec_number: 3.6.1.41confidence_level: 4abbreviation: R_AP4AHsynonyms: _9locus: b0049#ABBREVIATION:apaH#ECNUMBERS:3.6.1.41#
- P1,P4-Bis(5'-adenosyl) tetraphosphate + H2O -> 2 ADP + 2 H+ in the cytosol. Ap4A hydrolase (EC 3.6.1.41), no gene assigned.

Alternate Carbon Metabolismgene_association: (b0688) or (b2690)name: putative phosphoglucomutase#ABBREVIATION:YqaB#equation: [c] : g1p ltgenes: Noneproteins: Noneec_number: 5.4.2.2confidence_level: 0abbreviation: R_PGMTsynonyms: _0locus: b2690#ABBREVIATION:yqaB#
- D-Glucose 1-phosphate <-> D-Glucose 6-phosphate in the cytosol. phosphoglucomutase (EC 5.4.2.2, 5.4.2.5, 5.4.2.8), no gene assigned.

Transport, Extracellulargene_association: (b2415) and (b2416) and (b1818) and (b1819) and (b1817)name: PTS, mannose IID#ABBREVIATION:ManZ#equation: fru[e] + pep[c] -- f6p[c] + pyr[c]genes: Noneproteins: Noneconfidence_level: 4abbreviation: R_FRUpts2synonyms: _0locus: b2416#ABBREVIATION:ptsI#ECNUMBERS:2.7.3.9#
- D-Fructose [extraorganism] + Phosphoenolpyruvate [cytosol] -> D-Fructose 6-phosphate [cytosol] + Pyruvate [cytosol]. Fructose transport via PEP:Pyr PTS (f6p generating), no gene assigned.

Cofactor and Prosthetic Group Biosynthesisgene_association: (b2103)name: hydroxy-phosphomethylpyrimidine kinase and hydroxy-methylpyrimidine kinase#ABBREVIATION:ThiDec#equation: [c] : 4ampm + atp -- 2mahmp + adpgenes: Noneproteins: Noneec_number: 2.7.4.7confidence_level: 0abbreviation: R_PMPKsynonyms: _0locus: b2103#ABBREVIATION:thiD#ECNUMBERS:2.7.4.7,-!-,2.7.1.49#
- 4-Amino-2-methyl-5-phosphomethylpyrimidine + ATP -> 2-Methyl-4-amino-5-hydroxymethylpyrimidine diphosphate + ADP in the cytosol. phosphomethylpyrimidine kinase (EC 2.7.4.7), no gene assigned.

Purine and Pyrimidine Biosynthesisgene_association: (b1281)name: Orotidine 5-phosphate decarboxylase#ABBREVIATION:PyrF#equation: [c] : h + orot5p -- co2 + umpgenes: Noneproteins: Noneec_number: 4.1.1.23confidence_level: 0abbreviation: R_OMPDCsynonyms: _0locus: b1281#ABBREVIATION:pyrF#ECNUMBERS:4.1.1.23#
- H+ + Orotidine 5'-phosphate -> CO2 + UMP in the cytosol. orotidine-5'-phosphate decarboxylase (EC 4.1.1.23), no gene assigned.

Nucleotide Salvage Pathwaygene_association: (b1238)name: thimidine kinase#ABBREVIATION:Tdk#equation: [c] : atp + thymd -- adp + dtmp + hgenes: Noneproteins: Noneec_number: 2.7.1.21confidence_level: 0abbreviation: R_TMDK1synonyms: _0locus: b1238#ABBREVIATION:tdk#ECNUMBERS:2.7.1.21#
- ATP + Thymidine -> ADP + dTMP + H+ in the cytosol. thymidine kinase (ATP:thymidine) (EC 2.7.1.145, 2.7.1.21), no gene assigned.

Alternate Carbon Metabolismgene_association: (b4196) or (b3581)name: _3-keto-L-gulonate 6-phosphate decarboxylase#ABBREVIATION:SgbH#equation: [c] : 3dhgulnp + h -- co2 + xu5p-Lgenes: Noneproteins: Noneconfidence_level: 4abbreviation: R_KG6PDCsynonyms: _0locus: b4196#ABBREVIATION:ulaD#ECNUMBERS:4.1.2.-#
- 3-keto-L-gulonate-6-phosphate + H+ -> CO2 + L-Xylulose 5-phosphate in the cytosol. _3-keto-L-gulonate 6-phosphate decarboxylase (EC 4.1.1.85), no gene assigned.

Cofactor and Prosthetic Group Biosynthesisgene_association: (b2747)name: _4-diphosphocytidyl-2C-methyl-D-eryritol synthase#ABBREVIATION:IspD#equation: [c] : 2me4p + ctp + h -- 4c2me + ppigenes: Noneproteins: Noneconfidence_level: 0abbreviation: R_MEPCTsynonyms: _0locus: b2747#ABBREVIATION:ispD#ECNUMBERS:2.7.7.60#
- 2-C-methyl-D-erythritol 4-phosphate + CTP + H+ -> 4-(cytidine 5'-diphospho)-2-C-methyl-D-erythritol + Diphosphate in the cytosol. _2-C-methyl-D-erythritol 4-phosphate cytidylyltransferase (EC 2.7.7.60), no gene assigned.

Oxidative Phosphorylationgene_association: (b0894 and b0896 and b0895)name: anaerobic dimethyl sulfoxide reductase#ABBREVIATION:DmsABC#equation: [c] : 2dmmql8 + h + tmao -- 2dmmq8 + h2o + tmagenes: Noneproteins: Noneconfidence_level: 4abbreviation: R_TMAOR2synonyms: _0locus: b0896#ABBREVIATION:dmsC#ECNUMBERS:1.8.99.-#
- 2-Demethylmenaquinol 8 + H+ + Trimethylamine N-oxide -> 2-Demethylmenaquinone 8 + H2O + trimethylamine in the cytosol. Trimethylamine N-oxide reductase (demethylmenaquinol 8), no gene assigned.

Transport, Extracellulargene_association: (b3528)name: C4-dicarboxylate transporter#ABBREVIATION:DctA#equation: (2) h[e] + mal-L[e] -- (2) h[c] + mal-L[c]genes: Noneproteins: Noneconfidence_level: 4abbreviation: R_MALt2_2synonyms: _0locus: b3528#ABBREVIATION:dctA#
- 2 H+ [extraorganism] + L-Malate [extraorganism] -> 2 H+ [cytosol] + L-Malate [cytosol]. Malate transport via proton symport (2 H), no gene assigned.

Oxidative Phosphorylationgene_association: (b0894 and b0896 and b0895)name: anaerobic dimethyl sulfoxide reductase#ABBREVIATION:DmsABC#equation: [c] : h + mql8 + tmao -- h2o + mqn8 + tmagenes: Noneproteins: Noneconfidence_level: 4abbreviation: R_TMAOR1synonyms: _0locus: b0896#ABBREVIATION:dmsC#ECNUMBERS:1.8.99.-#
- H+ + Menaquinol 8 + Trimethylamine N-oxide -> H2O + Menaquinone 8 + trimethylamine in the cytosol. Trimethylamine N-oxide reductase (menaquinol 8), no gene assigned.

Cofactor and Prosthetic Group Biosynthesisgene_association: (b1993)name: Cobinamide kinase and cobinamide phosphate guanyltransferase#ABBREVIATION:CobU#equation: [c] : adocbi + atp -- adocbip + adp + hgenes: Noneproteins: Noneconfidence_level: 4abbreviation: R_ADOCBIKsynonyms: _0locus: b1993#ABBREVIATION:cobU#ECNUMBERS:?#
- Adenosyl cobinamide + ATP -> Adenosyl cobinamide phosphate + ADP + H+ in the cytosol. Adenosyl cobinamide kinase (EC 2.7.1.156), no gene assigned.

Cofactor and Prosthetic Group Biosynthesisgene_association: (b0154)name: glutamte-1-semialdehyde aminotransferase#ABBREVIATION:HemLec#equation: [c] : glu1sa -- 5aopgenes: Noneproteins: Noneec_number: 5.4.3.8confidence_level: 0abbreviation: R_G1SATisynonyms: _0locus: b0154#ABBREVIATION:hemL#ECNUMBERS:5.4.3.8#
- L-Glutamate 1-semialdehyde -> 5-Amino-4-oxopentanoate in the cytosol. glutamate-1-semialdehyde aminotransferase, no gene assigned.

Alternate Carbon Metabolismgene_association: (b0403)name: maltodextrin glucosidase#ABBREVIATION:MalZ#equation: [c] : h2o + malttr -- glc-D + maltgenes: Noneproteins: Noneconfidence_level: 4abbreviation: R_MLTG1synonyms: _0locus: b0403#ABBREVIATION:malZ#ECNUMBERS:3.2.1.20#
- H2O + Maltotriose -> D-Glucose + Maltose in the cytosol. Maltodextrin glucosidase (maltotriose) (EC 3.2.1.20), no gene assigned.

Alternate Carbon Metabolismgene_association: (b0403)name: maltodextrin glucosidase#ABBREVIATION:MalZ#equation: [c] : h2o + maltttr -- glc-D + malttrgenes: Noneproteins: Noneconfidence_level: 4abbreviation: R_MLTG2synonyms: _0locus: b0403#ABBREVIATION:malZ#ECNUMBERS:3.2.1.20#
- H2O + Maltotetraose -> D-Glucose + Maltotriose in the cytosol. Maltodextrin glucosidase (maltotetraose), no gene assigned.

Alternate Carbon Metabolismgene_association: (b0403)name: maltodextrin glucosidase#ABBREVIATION:MalZ#equation: [c] : h2o + maltpt -- glc-D + maltttrgenes: Noneproteins: Noneconfidence_level: 4abbreviation: R_MLTG3synonyms: _0locus: b0403#ABBREVIATION:malZ#ECNUMBERS:3.2.1.20#
- H2O + Maltopentaose -> D-Glucose + Maltotetraose in the cytosol. Maltodextrin glucosidase (maltopentaose) (EC 3.2.1.20, 3.2.1.74), no gene assigned.

Alternate Carbon Metabolismgene_association: (b0403)name: maltodextrin glucosidase#ABBREVIATION:MalZ#equation: [c] : h2o + malthx -- glc-D + maltptgenes: Noneproteins: Noneconfidence_level: 4abbreviation: R_MLTG4synonyms: _0locus: b0403#ABBREVIATION:malZ#ECNUMBERS:3.2.1.20#
- H2O + Maltohexaose -> D-Glucose + Maltopentaose in the cytosol. Maltodextrin glucosidase (maltohexaose) (EC 3.2.1.20), no gene assigned.

Alternate Carbon Metabolismgene_association: (b0403)name: maltodextrin glucosidase#ABBREVIATION:MalZ#equation: [c] : h2o + malthp -- glc-D + malthxgenes: Noneproteins: Noneconfidence_level: 4abbreviation: R_MLTG5synonyms: _0locus: b0403#ABBREVIATION:malZ#ECNUMBERS:3.2.1.20#
- H2O + Maltoheptaose -> D-Glucose + Maltohexaose in the cytosol. Maltodextrin glucosidase (maltoheptaose) (EC 3.2.1.20), no gene assigned.

Glutamate metabolismgene_association: (b3870) or (b1297)name: putative glutamine synthetase#ABBREVIATION:YcjK#equation: [c] : atp + glu-L + nh4 -- adp + gln-L + h + pigenes: Noneproteins: Noneec_number: 6.3.1.2confidence_level: 0abbreviation: R_GLNSsynonyms: _0locus: b3870#ABBREVIATION:glnA#ECNUMBERS:6.3.1.2#
- ATP + L-Glutamate + Ammonium -> ADP + L-Glutamine + H+ + Phosphate in the cytosol. glutamine synthetase (EC 6.3.1.2), no gene assigned.

Alternate Carbon Metabolismgene_association: (b2168)name: _1-phosphofructokinase#ABBREVIATION:FruK#equation: [c] : atp + f1p -- adp + fdp + hgenes: Noneproteins: Noneec_number: 2.7.1.56confidence_level: 0abbreviation: R_FRUKsynonyms: _0locus: b2168#ABBREVIATION:fruK#ECNUMBERS:2.7.1.56#
- ATP + D-Fructose 1-phosphate -> ADP + D-Fructose 1,6-bisphosphate + H+ in the cytosol. fructose-1-phosphate kinase (EC 2.7.1.56), no gene assigned.

Alternate Carbon Metabolismgene_association: (b3945)name: Glycerol dehydrogenase#ABBREVIATION:GldA#equation: [c] : glyc + nad -- dha + h + nadhgenes: Noneproteins: Noneec_number: 1.1.1.6confidence_level: 4abbreviation: R_GLYCDxsynonyms: _0locus: b3945#ABBREVIATION:gldA#ECNUMBERS:1.1.1.6#
- Glycerol + NAD+ -> Dihydroxyacetone + H+ + NADH in the cytosol. Glycerol dehydrogenase (EC 1.1.1.6), no gene assigned.

Transport, Extracellulargene_association: (b0401)name: Branched chain amino acid transport system II carrier protein#ABBREVIATION:BrnQ#equation: h[e] + val-L[e] ltgenes: Noneproteins: Noneconfidence_level: 0abbreviation: R_VALt2rsynonyms: _0locus: b0401#ABBREVIATION:brnQ#
- H+ [extraorganism] + L-Valine [extraorganism] <-> H+ [cytosol] + L-Valine [cytosol]. L-valine reversible transport via proton symport, no gene assigned.

Transport, Extracellulargene_association: (b1186)name: Na/H antiporter#ABBREVIATION:NhaB#equation: (3) h[e] + (2) na1[c] -- (3) h[c] + (2) na1[e]genes: Noneproteins: Noneconfidence_level: 0abbreviation: R_NAt3_15synonyms: _0locus: b1186#ABBREVIATION:nhaB#
- 3 H+ [extraorganism] + 2 Sodium [cytosol] -> 3 H+ [cytosol] + 2 Sodium [extraorganism]. sodium proton antiporter (H:NA is 1.5), no gene assigned.

Transport, Extracellularequation: ac[e] + h[e] ltgenes: Noneproteins: Noneconfidence_level: 0abbreviation: R_ACt2rsynonyms: _0gene_association: None
- Acetate [extraorganism] + H+ [extraorganism] <-> Acetate [cytosol] + H+ [cytosol]. acetate reversible transport via proton symport, no gene assigned.

Cell Envelope Biosynthesisgene_association: (b2038)name: dTDP-4,deoxyrhamnose 3,5 epimerase#ABBREVIATION:RfbC#equation: [c] : dtdp4d6dg -- dtdp4d6dmgenes: Noneproteins: Noneec_number: 5.1.3.13confidence_level: 3abbreviation: R_TDPDREsynonyms: _5locus: b2038#ABBREVIATION:rfbC#ECNUMBERS:5.1.3.13#
- dTDP-4-dehydro-6-deoxy-D-glucose -> dTDP-4-dehydro-6-deoxy-L-mannose in the cytosol. dTDP-4-dehydrorhamnose 3,5-epimerase (EC 5.1.3.13), no gene assigned.

Transport, Extracellulargene_association: (b0621)name: dicarboxylate transporter#ABBREVIATION:DcuC#equation: h[c] + succ[c] -- h[e] + succ[e]genes: Noneproteins: Noneconfidence_level: 2abbreviation: R_SUCCt2bsynonyms: _0locus: b0621#ABBREVIATION:dcuC#
- H+ [cytosol] + Succinate [cytosol] -> H+ [extraorganism] + Succinate [extraorganism]. Succinate efflux via proton symport, no gene assigned.

Anaplerotic reactionsgene_association: (b1479)name: malic enzyme (NAD)#ABBREVIATION:Sfc#equation: [c] : mal-L + nad -- co2 + nadh + pyrgenes: Noneproteins: Noneec_number: 1.1.1.38confidence_level: 0abbreviation: R_ME1synonyms: _6locus: b1479#ABBREVIATION:sfcA#ECNUMBERS:1.1.1.38#
- L-Malate + NAD+ -> CO2 + NADH + Pyruvate in the cytosol. malic enzyme (NAD) (EC 1.1.1.38, 1.1.1.39), no gene assigned.

Anaplerotic reactionsgene_association: (b2463)name: Malic enzyme (NADP)#ABBREVIATION:Mae#equation: [c] : mal-L + nadp -- co2 + nadph + pyrgenes: Noneproteins: Noneec_number: 1.1.1.40confidence_level: 0abbreviation: R_ME2synonyms: _6locus: b2463#ABBREVIATION:maeB#
- L-Malate + NADP+ -> CO2 + NADPH + Pyruvate in the cytosol. malic enzyme (NADP) (EC 1.1.1.40), no gene assigned.

Alternate Carbon Metabolismgene_association: (b3091)name: altronate hydrolase#ABBREVIATION:UxaA#equation: [c] : altrn -- 2ddglcn + h2ogenes: Noneproteins: Noneec_number: 4.2.1.7confidence_level: 4abbreviation: R_ALTRHsynonyms: _0locus: b3091#ABBREVIATION:uxaA#ECNUMBERS:4.2.1.7#
- D-Altronate -> 2-Dehydro-3-deoxy-D-gluconate + H2O in the cytosol. altronate hydrolase (EC 4.2.1.7), no gene assigned.

Cell Envelope Biosynthesisgene_association: (b3789) or (b2039)name: glucose-1-phosphate thymidylyltransferase#ABBREVIATION:RffH#equation: [c] : dttp + g1p + h -- dtdpglu + ppigenes: Noneproteins: Noneec_number: 2.7.7.24confidence_level: 3abbreviation: R_G1PTTsynonyms: _6locus: b3789#ABBREVIATION:rffH#ECNUMBERS:2.7.7.24#
- dTTP + D-Glucose 1-phosphate + H+ -> dTDPglucose + Diphosphate in the cytosol. glucose-1-phosphate thymidylyltransferase (EC 2.7.7.24), no gene assigned.

Transport, Extracellulargene_association: (b2415) and (b2416) and (b1818) and (b1817) and (b1819)name: PTS, mannose IID#ABBREVIATION:ManZ#equation: gam[e] + pep[c] -- gam6p[c] + pyr[c]genes: Noneproteins: Noneconfidence_level: 4abbreviation: R_GAMptssynonyms: _0locus: b2416#ABBREVIATION:ptsI#ECNUMBERS:2.7.3.9#
- D-Glucosamine [extraorganism] + Phosphoenolpyruvate [cytosol] -> D-Glucosamine 6-phosphate [cytosol] + Pyruvate [cytosol]. D-glucosamine transport via PEP:Pyr PTS, no gene assigned.

Glycolysis/Gluconeogenesisgene_association: (b1002)name: glucose-1-phosphatase#ABBREVIATION:Agp#equation: [c] : g1p + h2o -- glc-D + pigenes: Noneproteins: Noneec_number: 3.1.3.10confidence_level: 0abbreviation: R_G1PPsynonyms: _0locus: b1002#ABBREVIATION:agp#ECNUMBERS:3.1.3.10#
- D-Glucose 1-phosphate + H2O -> D-Glucose + Phosphate in the cytosol. Glucose-1-phosphatase (EC 3.1.3.10), no gene assigned.

Methionine Metabolismequation: [c] : dhptd -- h2o + hmfurngenes: Noneproteins: Noneconfidence_level: 4abbreviation: R_DHPTDCssynonyms: _0gene_association: None
- 4,5-dihydroxy-2,3-pentanedione -> H2O + 4-hydroxy-5-methyl-3(2H)-furanone in the cytosol. _4,5-dihydroxy-2,3-pentanedione cyclization (spontaneous), no gene assigned.

Valine, Leucine, and Isoleucine Metabolismgene_association: (b0072 and b0071)name: Isopropylmalate isomerase#ABBREVIATION:LeuC#equation: [c] : 3c2hmp ltgenes: Noneproteins: Noneec_number: 4.2.1.33confidence_level: 0abbreviation: R_IPPMIasynonyms: _0locus: b0072#ABBREVIATION:leuC#ECNUMBERS:4.2.1.33#
- 3-Carboxy-2-hydroxy-4-methylpentanoate <-> 2-Isopropylmaleate + H2O in the cytosol. _3-isopropylmalate dehydratase (EC 4.2.1.33), no gene assigned.

Valine, Leucine, and Isoleucine Metabolismgene_association: (b0072 and b0071)name: Isopropylmalate isomerase#ABBREVIATION:LeuC#equation: [c] : 2ippm + h2o ltgenes: Noneproteins: Noneec_number: 4.2.1.33confidence_level: 0abbreviation: R_IPPMIbsynonyms: _0locus: b0072#ABBREVIATION:leuC#ECNUMBERS:4.2.1.33#
- 2-Isopropylmaleate + H2O <-> 3-Carboxy-3-hydroxy-4-methylpentanoate in the cytosol. _2-isopropylmalate hydratase (EC 4.2.1.33), no gene assigned.

Cell Envelope Biosynthesisgene_association: (b0181)name: UDP-N-acetylglycosamine acyltransferase#ABBREVIATION:LpxA#equation: [c] : 3hmrsACP + uacgam ltgenes: Noneproteins: Noneec_number: 2.3.1.129confidence_level: 0abbreviation: R_UAGAATsynonyms: _0locus: b0181#ABBREVIATION:lpxA#ECNUMBERS:2.3.1.129#
- (R)-3-Hydroxytetradecanoyl-[acyl-carrier protein] + UDP-N-acetyl-D-glucosamine <-> acyl carrier protein + UDP-3-O-(3-hydroxytetradecanoyl)-N-acetylglucosamine in the cytosol. UDP-N-acetylglucosamine acyltransferase (EC 2.3.1.129), no gene assigned.

Cofactor and Prosthetic Group Biosynthesisgene_association: (b0596)name: _2,3-dihydro-2,3-dihydroxybenzoate dehydrogenase#ABBREVIATION:EntA#equation: [c] : 23ddhb + nad ltgenes: Noneproteins: Noneec_number: 1.3.1.28confidence_level: 0abbreviation: R_DHBDsynonyms: _0locus: b0596#ABBREVIATION:entA#ECNUMBERS:1.3.1.28#
- 2,3-Dihydro-2,3-dihydroxybenzoate + NAD+ <-> 2,3-Dihydroxybenzoate + H+ + NADH in the cytosol. _2,3-dihydro-2,3-dihydroxybenzoate dehydrogenase (EC 1.3.1.28), no gene assigned.

Threonine and Lysine Metabolismgene_association: (b3809)name: Diaminopimelate epimerase#ABBREVIATION:DapF#equation: [c] : 26dap-LL ltgenes: Noneproteins: Noneec_number: 5.1.1.7confidence_level: 0abbreviation: R_DAPEsynonyms: _0locus: b3809#ABBREVIATION:dapF#ECNUMBERS:5.1.1.7#
- LL-2,6-Diaminoheptanedioate <-> meso-2,6-Diaminoheptanedioate in the cytosol. diaminopimelate epimerase (EC 5.1.1.7), no gene assigned.

Arginine and Proline Metabolismgene_association: (b2661)name: succinate-semialdehyde dehydrogenase#ABBREVIATION:GabD#equation: [c] : h2o + nadp + sucsal -- (2) h + nadph + succgenes: Noneproteins: Noneec_number: 1.2.1.16confidence_level: 0abbreviation: R_SSALysynonyms: _0locus: b2661#ABBREVIATION:gabD#ECNUMBERS:1.2.1.16#
- H2O + NADP+ + Succinic semialdehyde -> 2 H+ + NADPH + Succinate in the cytosol. succinate-semialdehyde dehydrogenase (NADP) (EC 1.2.1.16, 1.2.1.79), no gene assigned.

Pentose Phosphate Pathwaygene_association: (b2935) or (b2465)name: transketolase II#ABBREVIATION:TktB#equation: [c] : r5p + xu5p-D ltgenes: Noneproteins: Noneec_number: 2.2.1.1confidence_level: 0abbreviation: R_TKT1synonyms: _0locus: b2935#ABBREVIATION:tktA#ECNUMBERS:2.2.1.1#
- alpha-D-Ribose 5-phosphate + D-Xylulose 5-phosphate <-> Glyceraldehyde 3-phosphate + Sedoheptulose 7-phosphate in the cytosol. transketolase (EC 2.2.1.1), no gene assigned.

Pentose Phosphate Pathwaygene_association: (b2465) or (b2935)name: transketolase II#ABBREVIATION:TktB#equation: [c] : e4p + xu5p-D ltgenes: Noneproteins: Noneec_number: 2.2.1.1confidence_level: 0abbreviation: R_TKT2synonyms: _0locus: b2935#ABBREVIATION:tktA#ECNUMBERS:2.2.1.1#
- D-Erythrose 4-phosphate + D-Xylulose 5-phosphate <-> D-Fructose 6-phosphate + Glyceraldehyde 3-phosphate in the cytosol. transketolase (EC 2.2.1.1), no gene assigned.

Cofactor and Prosthetic Group Biosynthesisgene_association: (b2574)name: Aspartate oxidase#ABBREVIATION:NadB#equation: [c] : asp-L + fum -- iasp + succgenes: Noneproteins: Noneconfidence_level: 0abbreviation: R_ASPO5synonyms: _0locus: b2574#ABBREVIATION:nadB#ECNUMBERS:1.4.3.16#
- L-Aspartate + Fumarate -> Iminoaspartate + Succinate in the cytosol. L-aspartate oxidase (EC 1.5.99), no gene assigned.

Transport, Extracellulargene_association: (b2964)name: MFS, nucleoside transport (G-system)#ABBREVIATION:NupG#equation: din[e] + h[e] -- din[c] + h[c]genes: Noneproteins: Noneconfidence_level: 0abbreviation: R_DINSt2synonyms: _0locus: b2964#ABBREVIATION:nupG#
- Deoxyinosine [extraorganism] + H+ [extraorganism] -> Deoxyinosine [cytosol] + H+ [cytosol]. deoxyinosine transport in via proton symport, no gene assigned.

Nucleotide Salvage Pathwaygene_association: (b0480)name: _5-nucleotidase / UDP-sugar hydrolase#ABBREVIATION:UshA#equation: [c] : h2o + imp -- ins + pigenes: Noneproteins: Noneec_number: 3.1.3.5confidence_level: 0abbreviation: R_NTD11synonyms: _0locus: b0480#ABBREVIATION:ushA#ECNUMBERS:3.6.1.45#
- H2O + IMP -> Inosine + Phosphate in the cytosol. _5'-nucleotidase (IMP) (EC 3.1.3.5, 3.1.3.99), no gene assigned.

Nucleotide Salvage Pathwaygene_association: (b0480)name: _5-nucleotidase / UDP-sugar hydrolase#ABBREVIATION:UshA#equation: [c] : h2o + xmp -- pi + xtsngenes: Noneproteins: Noneec_number: 3.1.3.5confidence_level: 0abbreviation: R_NTD10synonyms: _0locus: b0480#ABBREVIATION:ushA#ECNUMBERS:3.6.1.45#
- H2O + Xanthosine 5'-phosphate -> Phosphate + Xanthosine in the cytosol. _5'-nucleotidase (XMP) (EC 3.1.3.5), no gene assigned.

Valine, Leucine, and Isoleucine Metabolismgene_association: (b3771)name: dihidroxy acid dehydratase#ABBREVIATION:IlvD#equation: [c] : 23dhmp -- 3mop + h2ogenes: Noneproteins: Noneconfidence_level: 0abbreviation: R_DHAD2synonyms: _0locus: b3771#ABBREVIATION:ilvD#ECNUMBERS:4.2.1.9#
- (R)-2,3-Dihydroxy-3-methylpentanoate -> (S)-3-Methyl-2-oxopentanoate + H2O in the cytosol. Dihydroxy-acid dehydratase (2,3-dihydroxy-3-methylpentanoate) (EC 4.2.1.9), no gene assigned.

Cofactor and Prosthetic Group Biosynthesisgene_association: (b3997)name: Uroporphyrinogen decarboxylase#ABBREVIATION:HemE#equation: [c] : (4) h + uppg3 -- (4) co2 + cpppg3genes: Noneproteins: Noneec_number: 4.1.1.37confidence_level: 0abbreviation: R_UPPDC1synonyms: _0locus: b3997#ABBREVIATION:hemE#ECNUMBERS:4.1.1.37#
- 4 H+ + Uroporphyrinogen III -> 4 CO2 + Coproporphyrinogen III in the cytosol. uroporphyrinogen decarboxylase (uroporphyrinogen III) (EC 4.1.1.37), no gene assigned.

Transport, Extracellulargene_association: (b2964) or (b2393)name: NUP, nucleoside H symporter#ABBREVIATION:NupCec#equation: dcyt[e] + h[e] -- dcyt[c] + h[c]genes: Noneproteins: Noneconfidence_level: 0abbreviation: R_DCYTt2synonyms: _0locus: b2964#ABBREVIATION:nupG#
- Deoxycytidine [extraorganism] + H+ [extraorganism] -> Deoxycytidine [cytosol] + H+ [cytosol]. deoxycytidine transport in via proton symport, no gene assigned.

Nucleotide Salvage Pathwaygene_association: (b0480)name: _5-nucleotidase / UDP-sugar hydrolase#ABBREVIATION:UshA#equation: [c] : damp + h2o -- dad-2 + pigenes: Noneproteins: Noneec_number: 3.1.3.5confidence_level: 0abbreviation: R_NTD6synonyms: _0locus: b0480#ABBREVIATION:ushA#ECNUMBERS:3.6.1.45#
- dAMP + H2O -> Deoxyadenosine + Phosphate in the cytosol. _5'-nucleotidase (dAMP) (EC 3.1.3.5, 3.1.3.89), no gene assigned.

Arginine and Proline Metabolismequation: [c] : 4abutn + h2o + nad -- 4abut + (2) h + nadhgenes: Noneproteins: Noneec_number: 1.2.1.19confidence_level: 0abbreviation: R_ABUTDsynonyms: _1gene_association: None
- 4-Aminobutanal + H2O + NAD+ -> 4-Aminobutanoate + 2 H+ + NADH in the cytosol. Aminobutyraldehyde dehydrogenase (EC 1.2.1.-, 1.2.1.19, 1.2.1.3), no gene assigned.

Arginine and Proline Metabolismgene_association: (b0032 and b0033)name: carbamoyl-phosphate synthetase#ABBREVIATION:Car#equation: [c] : (2) atp + gln-L + h2o + hco3 -- (2) adp + cbp + glu-L + (2) h + pigenes: Noneproteins: Noneec_number: 6.3.5.5confidence_level: 0abbreviation: R_CBPSsynonyms: _0locus: b0033#ABBREVIATION:carB#ECNUMBERS:6.3.5.5#
- 2 ATP + L-Glutamine + H2O + Bicarbonate -> 2 ADP + Carbamoyl phosphate + L-Glutamate + 2 H+ + Phosphate in the cytosol. carbamoyl-phosphate synthase (glutamine-hydrolysing) (EC 6.3.5.5), no gene assigned.

Transport, Extracellulargene_association: (b3451) and (b3453) and (b3452) and (b3450)name: ABC transporter, glycerol-3-phosphate (atp_bind)#ABBREVIATION:UgpC#equation: atp[c] + glyc3p[e] + h2o[c] -- adp[c] + glyc3p[c] + h[c] + pi[c]genes: Noneproteins: Noneconfidence_level: 0abbreviation: R_GLYC3Pabcsynonyms: _0locus: b3453#ABBREVIATION:ugpB#
- ATP [cytosol] + Glycerol 3-phosphate [extraorganism] + H2O [cytosol] -> ADP [cytosol] + Glycerol 3-phosphate [cytosol] + H+ [cytosol] + Phosphate [cytosol]. sn-Glycerol 3-phosphate transport via ABC system (EC 3.6.3.20), no gene assigned.

Transport, Extracellulargene_association: (b0692)name: APC, putrescine/ornithine antiporter#ABBREVIATION:PotEec#equation: h[e] + ptrc[e] ltgenes: Noneproteins: Noneconfidence_level: 4abbreviation: R_PTRCt2rsynonyms: _0locus: b0692#ABBREVIATION:potE#
- H+ [extraorganism] + Putrescine [extraorganism] <-> H+ [cytosol] + Putrescine [cytosol]. putrescine transport in via proton symport, reversible, no gene assigned.

Cofactor and Prosthetic Group Biosynthesisgene_association: (b3850)name: protoporphyrin oxidase#ABBREVIATION:HemG#equation: [c] : (1.5) o2 + pppg9 -- (3) h2o + ppp9genes: Noneproteins: Noneec_number: 1.3.3.4confidence_level: 0abbreviation: R_PPPGOsynonyms: _0locus: b3850#ABBREVIATION:hemG#ECNUMBERS:1.3.3.4#
- 1.5 O2 + Protoporphyrinogen IX -> 3 H2O + Protoporphyrin in the cytosol. protoporphyrinogen oxidase (aerobic) (EC 1.3.3.4), no gene assigned.

Arginine and Proline Metabolismgene_association: (b1748)name: Succinylornithine transaminase#ABBREVIATION:AstC#equation: [c] : (2) h + (2) h2o + sucarg -- co2 + (2) nh4 + sucorngenes: Noneproteins: Noneec_number: 2.6.1.69confidence_level: 4abbreviation: R_SADHsynonyms: _0locus: b1748#ABBREVIATION:astC#ECNUMBERS:2.6.1.17,-!-,2.6.1.11#
- 2 H+ + 2 H2O + N2-Succinyl-L-arginine -> CO2 + 2 Ammonium + N2-Succinyl-L-ornithine in the cytosol. Succinylarginine dihydrolase (EC 3.5.3.23), no gene assigned.

Transport, Extracellulargene_association: (b0653) and (b0654) and (b0655) and (b0652)name: ABC, glutamate/aspartate transport (atp)#ABBREVIATION:GltL#equation: atp[c] + glu-L[e] + h2o[c] -- adp[c] + glu-L[c] + h[c] + pi[c]genes: Noneproteins: Noneconfidence_level: 0abbreviation: R_GLUabcsynonyms: _0locus: b0655#ABBREVIATION:gltI#
- ATP [cytosol] + L-Glutamate [extraorganism] + H2O [cytosol] -> ADP [cytosol] + L-Glutamate [cytosol] + H+ [cytosol] + Phosphate [cytosol]. L-glutamate transport via ABC system (EC 3.6.3.21), no gene assigned.

Transport, Extracellulargene_association: (b3224)name: MFS, sialic acid H symporter#ABBREVIATION:NanT#equation: acnam[e] + h[e] -- acnam[c] + h[c]genes: Noneproteins: Noneconfidence_level: 0abbreviation: R_ACNAMt2synonyms: _0locus: b3224#ABBREVIATION:nanT#
- N-Acetylneuraminate [extraorganism] + H+ [extraorganism] -> N-Acetylneuraminate [cytosol] + H+ [cytosol]. N-acetylneuraminate proton symport, no gene assigned.

Oxidative Phosphorylationgene_association: (b3365 and b3366)name: nitrite reductase#ABBREVIATION:NirBD#equation: [c] : (5) h + (3) nadh + no2 -- (2) h2o + (3) nad + nh4genes: Noneproteins: Noneconfidence_level: 4abbreviation: R_NTRIR2xsynonyms: _0locus: b3366#ABBREVIATION:nirD#ECNUMBERS:1.7.1.4#
- 5 H+ + 3 NADH + Nitrite -> 2 H2O + 3 NAD+ + Ammonium in the cytosol. nitrite Reductase (NADH) (EC 1.7.1.15, 1.7.1.4), no gene assigned.

Transport, Extracellulargene_association: (b4265) or (b3415) or (b4321)name: GntP family, glucontate transport via proton symport#ABBREVIATION:GntP#equation: glcn[e] + h[e] ltgenes: Noneproteins: Noneconfidence_level: 4abbreviation: R_GLCNt2rsynonyms: _0locus: b4265#ABBREVIATION:idnT#
- D-Gluconate [extraorganism] + H+ [extraorganism] <-> D-Gluconate [cytosol] + H+ [cytosol]. D-gluconate transport via proton symport, reversible, no gene assigned.

Cofactor and Prosthetic Group Biosynthesisgene_association: (b2264)name: a-ketoglutarate decarboxylase and SHCHC cynthase#ABBREVIATION:MenD#equation: [c] : ichor + ssaltpp -- 2shchc + pyr + thmppgenes: Noneproteins: Noneconfidence_level: 0abbreviation: R_SHCHCS2synonyms: _1locus: b2264#ABBREVIATION:menD#ECNUMBERS:4.1.1.71,-!-,2.5.1.64#
- Isochorismate + Succinate semialdehyde-thiamin diphosphate anion -> 2-Succinyl-6-hydroxy-2,4-cyclohexadiene-1-carboxylate + Pyruvate + Thiamine diphosphate in the cytosol. _2-succinyl-6-hydroxy-2,4-cyclohexadiene 1-carboxylate synthase, no gene assigned.

Transport, Extracellulargene_association: (b4265)name: GntP family L-idonate transporter#ABBREVIATION:IdnT#equation: h[e] + idon-L[e] ltgenes: Noneproteins: Noneconfidence_level: 4abbreviation: R_IDONt2rsynonyms: _0locus: b4265#ABBREVIATION:idnT#
- H+ [extraorganism] + L-Idonate [extraorganism] <-> H+ [cytosol] + L-Idonate [cytosol]. L-idonate transport via proton symport, reversible (EC 3.6.3), no gene assigned.

Cysteine Metabolismgene_association: (b2414) or (b2421)name: Cysteine Synthase B#ABBREVIATION:CysM#equation: [c] : acser + h2s -- ac + cys-L + hgenes: Noneproteins: Noneconfidence_level: 0abbreviation: R_CYSSsynonyms: _8locus: b2421#ABBREVIATION:cysM#ECNUMBERS:2.5.1.47#
- O-Acetyl-L-serine + Hydrogen sulfide -> Acetate + L-Cysteine + H+ in the cytosol. cysteine synthase (EC 2.5.1.47, 2.5.1.65), no gene assigned.

Cell Envelope Biosynthesisgene_association: (b2533)name: inositol monophosphatase#ABBREVIATION:SuhB#equation: [c] : h2o + mi1p-D -- inost + pigenes: Noneproteins: Noneec_number: 3.1.3.25confidence_level: 4abbreviation: R_MI1PPsynonyms: _6locus: b2533#ABBREVIATION:suhB#ECNUMBERS:3.1.3.25#
- H2O + 1D-myo-Inositol 1-phosphate -> myo-Inositol + Phosphate in the cytosol. myo-inositol 1-phosphatase (EC 3.1.3.25), no gene assigned.

Cysteine Metabolismgene_association: (b3607)name: Serine acetyltransferase#ABBREVIATION:CysE#equation: [c] : accoa + ser-L ltgenes: Noneproteins: Noneec_number: 2.3.1.30confidence_level: 0abbreviation: R_SERATsynonyms: _4locus: b3607#ABBREVIATION:cysE#ECNUMBERS:2.3.1.30#
- Acetyl-CoA + L-Serine <-> O-Acetyl-L-serine + CoA in the cytosol. serine O-acetyltransferase (EC 2.3.1.30), no gene assigned.

Nucleotide Salvage Pathwaygene_association: (b2234 and b2235)name: Ribonucleoside diphosphate reductase#ABBREVIATION:NrdA#equation: [c] : trdrd + udp -- dudp + h2o + trdoxgenes: Noneproteins: Noneec_number: 1.17.4.1confidence_level: 0abbreviation: R_RNDR4synonyms: _0locus: b2235#ABBREVIATION:nrdB#ECNUMBERS:1.17.4.1#
- Reduced thioredoxin + UDP -> dUDP + H2O + Oxidized thioredoxin in the cytosol. ribonucleoside-diphosphate reductase (UDP) (EC 1.17.4.1), no gene assigned.

Cell Envelope Biosynthesisgene_association: (b0086)name: D-alanine:D-alanine-adding enzme#ABBREVIATION:MurFec#equation: [c] : alaala + atp + ugmd -- adp + h + pi + ugmdagenes: Noneproteins: Noneec_number: 6.3.2.15confidence_level: 0abbreviation: R_UGMDDSsynonyms: _0locus: b0086#ABBREVIATION:murF#ECNUMBERS:6.3.2.10#
- D-Alanyl-D-alanine + ATP + UDP-N-acetylmuramoyl-L-alanyl-D-gamma-glutamyl-meso-2,6-diaminopimelate -> ADP + H+ + Phosphate + UDP-N-acetylmuramoyl-L-alanyl-D-glutamyl-meso-2,6-diaminopimeloyl-D-alanyl-D-alanine in the cytosol. UDP-N-acetylmuramoyl-L-alanyl-D-glutamyl-meso-2,6-diaminopimeloyl-D-alanyl-D-alanine synthetase (EC 6.3.2.10), no gene assigned.

Cofactor and Prosthetic Group Biosynthesisgene_association: (b2418)name: pyridoxal-pyridoxamine kinase and hydroxymethylpyrimidine kinase#ABBREVIATION:PdxK#equation: [c] : atp + pydam -- adp + h + pyam5pgenes: Noneproteins: Noneec_number: 2.7.1.35confidence_level: 0abbreviation: R_PYDAMKsynonyms: _0locus: b2418#ABBREVIATION:pdxK#ECNUMBERS:2.7.1.35#
- ATP + Pyridoxamine -> ADP + H+ + Pyridoxamine 5'-phosphate in the cytosol. pyridoxamine kinase (EC 2.7.1.35), no gene assigned.

Threonine and Lysine Metabolismgene_association: (b0004)name: Threonine synthase#ABBREVIATION:ThrC#equation: [c] : h2o + phom -- pi + thr-Lgenes: Noneproteins: Noneec_number: 4.2.3.1confidence_level: 0abbreviation: R_THRSsynonyms: _0locus: b0004#ABBREVIATION:thrC#ECNUMBERS:4.2.3.1#
- H2O + O-Phospho-L-homoserine -> Phosphate + L-Threonine in the cytosol. threonine synthase (EC 4.2.3.1), no gene assigned.

Cell Envelope Biosynthesisgene_association: (b3633)name: _3-deoxy-d-manno-octulosonic acid transferase#ABBREVIATION:KdtA#equation: [c] : ckdo + kdolipid4 -- cmp + h + kdo2lipid4genes: Noneproteins: Noneconfidence_level: 0abbreviation: R_MOAT2synonyms: _0locus: b3633#ABBREVIATION:kdtA#ECNUMBERS:-2#
- CMP-3-deoxy-D-manno-octulosonate + KDO-lipid IV(A) -> CMP + H+ + KDO(2)-lipid IV(A) in the cytosol. _3-deoxy-D-manno-octulosonic acid transferase (EC 2.4.99.13), no gene assigned.

Nucleotide Salvage Pathwaygene_association: (b0474)name: Adenylate kinase#ABBREVIATION:Adk#equation: [c] : amp + atp ltgenes: Noneproteins: Noneec_number: 2.7.4.3confidence_level: 0abbreviation: R_ADK1synonyms: _0locus: b0474#ABBREVIATION:adk#ECNUMBERS:2.7.4.3#
- AMP + ATP <-> 2 ADP in the cytosol. adenylate kinase (EC 2.7.4.3), no gene assigned.

Nucleotide Salvage Pathwaygene_association: (b2234 and b2235)name: Ribonucleoside diphosphate reductase#ABBREVIATION:NrdA#equation: [c] : gdp + trdrd -- dgdp + h2o + trdoxgenes: Noneproteins: Noneec_number: 1.17.4.1confidence_level: 0abbreviation: R_RNDR2synonyms: _0locus: b2235#ABBREVIATION:nrdB#ECNUMBERS:1.17.4.1#
- GDP + Reduced thioredoxin -> dGDP + H2O + Oxidized thioredoxin in the cytosol. ribonucleoside-diphosphate reductase (GDP) (EC 1.17.4.1), no gene assigned.

Nucleotide Salvage Pathwaygene_association: (b0474)name: Adenylate kinase#ABBREVIATION:Adk#equation: [c] : amp + gtp ltgenes: Noneproteins: Noneconfidence_level: 0abbreviation: R_ADK3synonyms: _0locus: b0474#ABBREVIATION:adk#ECNUMBERS:2.7.4.3#
- AMP + GTP <-> ADP + GDP in the cytosol. adentylate kinase (GTP) (EC 2.7.4.10, 2.7.4.4), no gene assigned.

Putativegene_association: (b3223)name: N-acetyl-D-mannosamine-6-phosphate epimerase#ABBREVIATION:NanE#equation: [c] : acmanap -- acgam6pgenes: Noneproteins: Noneconfidence_level: 0abbreviation: R_AMANAPEsynonyms: _0locus: b3223#ABBREVIATION:nanE#
- N-Acetyl-D-mannosamine 6-phosphate -> N-Acetyl-D-glucosamine 6-phosphate in the cytosol. N-acetylmannosamine 6-phosphate epimerase, no gene assigned.

Nucleotide Salvage Pathwaygene_association: (b0474)name: Adenylate kinase#ABBREVIATION:Adk#equation: [c] : amp + itp ltgenes: Noneproteins: Noneconfidence_level: 0abbreviation: R_ADK4synonyms: _0locus: b0474#ABBREVIATION:adk#ECNUMBERS:2.7.4.3#
- AMP + ITP <-> ADP + IDP in the cytosol. adentylate kinase (ITP), no gene assigned.

Nucleotide Salvage Pathwaygene_association: (b2234 and b2235) or (b2675 and b2676)name: ribonucleoside-diphosphate reductase II#ABBREVIATION:NrdE#equation: [c] : cdp + trdrd -- dcdp + h2o + trdoxgenes: Noneproteins: Noneec_number: 1.17.4.1confidence_level: 0abbreviation: R_RNDR3synonyms: _0locus: b2676#ABBREVIATION:nrdF#ECNUMBERS:1.17.4.1#
- CDP + Reduced thioredoxin -> dCDP + H2O + Oxidized thioredoxin in the cytosol. ribonucleoside-diphosphate reductase (CDP) (EC 1.17.4.1), no gene assigned.

Alternate Carbon Metabolismgene_association: (b2541)name: _2,3-dihydroxy-2,3-dihydrophenylpropionate dehydrogenase#ABBREVIATION:HcaB#equation: [c] : cechddd + nad -- dhpppn + h + nadhgenes: Noneproteins: Noneconfidence_level: 3abbreviation: R_DHPPDsynonyms: _0locus: b2541#ABBREVIATION:hcaB#ECNUMBERS:1.3.1.-#
- cis-3-(3-carboxyethyl)-3,5-cyclohexadiene-1,2-diol + NAD+ -> 3-(2,3-Dihydroxyphenyl)propanoate + H+ + NADH in the cytosol. _2,3-dihydroxyphenylpropionate dehydrogenase (EC 1.3.1.87), no gene assigned.

Transport, Extracellularequation: acald[e] ltgenes: Noneproteins: Noneconfidence_level: 0abbreviation: R_ACALDtsynonyms: _0gene_association: None
- Acetaldehyde [extraorganism] <-> Acetaldehyde [cytosol]. acetaldehyde reversible transport, no gene assigned.

Oxidative Phosphorylationgene_association: (b1109)name: NADH dehydrogenase II#ABBREVIATION:Ndh#equation: [c] : h + mqn8 + nadh -- mql8 + nadgenes: Noneproteins: Noneec_number: 1.6.5.3confidence_level: 0abbreviation: R_NADH10synonyms: _0locus: b1109#ABBREVIATION:ndh#ECNUMBERS:1.16.1.-,-!-,1.6.99.3#
- H+ + Menaquinone 8 + NADH -> Menaquinol 8 + NAD+ in the cytosol. NADH dehydrogenase (menaquinone-8 & 0 protons), no gene assigned.

Alternate Carbon Metabolismgene_association: (b2901)name: _6-phospho-beta-glucosidase A#ABBREVIATION:BglA#equation: [c] : arbt6p + h2o -- g6p + hqngenes: Noneproteins: Noneec_number: 3.2.1.86confidence_level: 4abbreviation: R_AB6PGHsynonyms: _0locus: b2901#ABBREVIATION:bglA#ECNUMBERS:3.2.1.86#
- Arbutin 6-phosphate + H2O -> D-Glucose 6-phosphate + Hydroquinone in the cytosol. Arbutin 6-phosphate glucohydrolase (EC 3.2.1.86), no gene assigned.

Cofactor and Prosthetic Group Biosynthesisequation: [c] : h2o + pyam5p -- pi + pydamgenes: Noneproteins: Noneconfidence_level: 0abbreviation: R_HYPOEsynonyms: _0gene_association: None
- H2O + Pyridoxamine 5'-phosphate -> Phosphate + Pyridoxamine in the cytosol. hypothetical enyme (EC 3.1.3.74), no gene assigned.